Murein Recycling in Escherichia coli str. K-12 substr. MG1655
Subsystem of eciML1515-bayesian (HanhanXioyoge/ECOMAP), a genome-scale metabolic model of Escherichia coli str. K-12 substr. MG1655. It holds 27 reactions and 13 genes.
The model file names no subsystems; reactions are grouped by the subsystem or pathway that their identifiers have in BiGG, VMH, KEGG or MetaCyc, so a group may be only a fragment of its pathway.

reaction | equation | compartment | EC | gene rule | PMID
Tetrapeptide L,D-carboxypeptidase (periplasm) | L-alanine-D-glutamate-meso-2,6-diaminoheptanedioate-D-alanine [periplasm] + H2O [periplasm] + 0.0365278 prot_P0AFV4 [cytosol] → L-alanine-D-glutamate-meso-2,6-diaminoheptanedioate [periplasm] + D-Alanine [periplasm] | several | - | mepS | -
N-Acetyl-D-glucosamine(anhydrous)N-Acetylmuramyl-tetrapeptide L,D-carboxypeptidase (periplasmic) | N-Acetyl-D-glucosamine(anhydrous)N-Acetylmuramyl-tetrapeptide [periplasm] + H2O [periplasm] + 0.0365278 prot_P0AFV4 [cytosol] → D-Alanine [periplasm] + N-Acetyl-D-glucosamine(anhydrous)N-Acetylmuramyl-tripeptide [periplasm] | several | - | mepS | -
GlcNAc-anhMurNAc tripeptide transport in via proton symport (periplasm) | N-Acetyl-D-glucosamine(anhydrous)N-Acetylmuramyl-tripeptide [periplasm] + H+ [periplasm] + 0.568857 prot_P0AE16 [cytosol] → N-Acetyl-D-glucosamine(anhydrous)N-Acetylmuramyl-tripeptide [cytosol] + H+ [cytosol] | several | - | ampG | -
N-Acetyl-D-glucosamine(anhydrous)N-Acetylmuramyl-tripeptide amidase | N-Acetyl-D-glucosamine(anhydrous)N-Acetylmuramyl-tripeptide + H2O + 18.6755 prot_P13016 → L-alanine-D-glutamate-meso-2,6-diaminoheptanedioate + N-Acetyl-D-glucosamine(anhydrous)N-Acetylmuramic acid | cytosol | - | ampD | -
L-alanyl-gamma-D-glutamyl-meso-diaminopimelate hydrolase | L-alanine-D-glutamate-meso-2,6-diaminoheptanedioate + H2O + 0.00107854 prot_P0ACV6 → Meso-2,6-Diaminoheptanedioate + L-alanine-D-glutamate | cytosol | - | mpaA | -
L-alanyl-gamma-glutamate epimerase | L-alanine-D-glutamate + 0.963167 prot_P51981 → L-alanine-L-glutamate | cytosol | 5.1.1.20 | ycjG | -
L-alanyl-gamma-glutamate epimerase (reversible) | L-alanine-L-glutamate + 0.566569 prot_P51981 → L-alanine-D-glutamate | cytosol | 5.1.1.20 | ycjG | -
L-alanyl-gamma-L-glutamate peptidase | L-alanine-L-glutamate + H2O + 0.0116042 prot_P15288 → L-Alanine + L-Glutamate | cytosol | 3.4.13.18 | pepD | -
UDP-N-acetylmuramate:L-alanyl-gamma-D-glutamyl-meso-diaminopimelate ligase | L-alanine-D-glutamate-meso-2,6-diaminoheptanedioate + ATP + UDP-N-acetylmuramate + 2.8683 prot_P37773 → ADP + H+ + Phosphate + UDP-N-acetylmuramoyl-L-alanyl-D-gamma-glutamyl-meso-2,6-diaminopimelate | cytosol | - | mpl | -
N-Acetyl-D-glucosamine(anhydrous)N-Acetylmuramyl beta -1,4-N-acetylglucosaminidase | N-Acetyl-D-glucosamine(anhydrous)N-Acetylmuramic acid + H2O + 0.101596 prot_P75949 → N-Acetyl-D-glucosamine + 1,6-anhydrous-N-Acetylmuramate | cytosol | - | nagZ | -
N-acetylglucosamine kinase | N-Acetyl-D-glucosamine + ATP + 0.141209 prot_P75959 → N-Acetyl-D-glucosamine 6-phosphate + ADP + H+ | cytosol | 2.7.1.59 | nagK | -
1,6-anhydrous-N-Acetylmuramate kinase | 1,6-anhydrous-N-Acetylmuramate + ATP + H2O + 0.0015673 prot_P77570 → N-acetylmuramate 6-phosphate + ADP + H+ | cytosol | - | anmK | -
N-Acetyl-D-glucosamine(anhydrous)N-Acetylmuramyl-tripeptide beta -1,4-N-acetylglucosaminidase | N-Acetyl-D-glucosamine(anhydrous)N-Acetylmuramyl-tripeptide + H2O + 0.101596 prot_P75949 → N-Acetyl-D-glucosamine + 1,6-anhydrous-N-Acetylmuramyl-tripeptide | cytosol | - | nagZ | -
Anhydrous-N-Acetylmuramyl-tripeptide amidase | 1,6-anhydrous-N-Acetylmuramyl-tripeptide + H2O + 18.6755 prot_P13016 → L-alanine-D-glutamate-meso-2,6-diaminoheptanedioate + 1,6-anhydrous-N-Acetylmuramate | cytosol | - | ampD | -
GlcNAc-anhMurNAc tetrapeptide transport in via proton symport (periplasm) | N-Acetyl-D-glucosamine(anhydrous)N-Acetylmuramyl-tetrapeptide [periplasm] + H+ [periplasm] + 0.568857 prot_P0AE16 [cytosol] → N-Acetyl-D-glucosamine(anhydrous)N-Acetylmuramyl-tetrapeptide [cytosol] + H+ [cytosol] | several | - | ampG | -
N-Acetyl-D-glucosamine(anhydrous)N-Acetylmuramyl-tetrapeptide amidase | N-Acetyl-D-glucosamine(anhydrous)N-Acetylmuramyl-tetrapeptide + H2O + 18.6755 prot_P13016 → L-alanine-D-glutamate-meso-2,6-diaminoheptanedioate-D-alanine + N-Acetyl-D-glucosamine(anhydrous)N-Acetylmuramic acid | cytosol | - | ampD | -
Tetrapeptide L,D-carboxypeptidase | L-alanine-D-glutamate-meso-2,6-diaminoheptanedioate-D-alanine + H2O + 0.058276 prot_P76008 → L-alanine-D-glutamate-meso-2,6-diaminoheptanedioate + D-Alanine | cytosol | - | ldcA | -
UDP-N-acetylmuramate:L-alanyl-gamma-D-glutamyl-meso-diaminopimelate-D-alanine ligase | L-alanine-D-glutamate-meso-2,6-diaminoheptanedioate-D-alanine + ATP + UDP-N-acetylmuramate + 2.8683 prot_P37773 → ADP + H+ + Phosphate + UDP-N-acetylmuramoyl-L-alanyl-D-gamma-glutamyl-meso-2,6-diaminopimelate-D-alanine | cytosol | - | mpl | -
UDP-N-acetylmuramoyl-L-alanyl-D-gamma-glutamyl-meso-2,6-diaminopimelate-D-alanine L,D-carboxypeptidase | H2O + UDP-N-acetylmuramoyl-L-alanyl-D-gamma-glutamyl-meso-2,6-diaminopimelate-D-alanine + 0.058276 prot_P76008 → D-Alanine + UDP-N-acetylmuramoyl-L-alanyl-D-gamma-glutamyl-meso-2,6-diaminopimelate | cytosol | - | ldcA | -
N-Acetyl-D-glucosamine(anhydrous)N-Acetylmuramyl-tetrapeptide L,D-carboxypeptidase | N-Acetyl-D-glucosamine(anhydrous)N-Acetylmuramyl-tetrapeptide + H2O + 0.058276 prot_P76008 → D-Alanine + N-Acetyl-D-glucosamine(anhydrous)N-Acetylmuramyl-tripeptide | cytosol | - | ldcA | -
N-Acetyl-D-glucosamine(anhydrous)N-Acetylmuramyl-tetrapeptide beta -1,4-N-acetylglucosaminidase | N-Acetyl-D-glucosamine(anhydrous)N-Acetylmuramyl-tetrapeptide + H2O + 0.101596 prot_P75949 → N-Acetyl-D-glucosamine + 1,6-anhydrous-N-Acetylmuramyl-tetrapeptide | cytosol | - | nagZ | -
Anhydrous-N-Acetylmuramyl-tetrapeptide amidase | 1,6-anhydrous-N-Acetylmuramyl-tetrapeptide + H2O + 18.6755 prot_P13016 → L-alanine-D-glutamate-meso-2,6-diaminoheptanedioate-D-alanine + 1,6-anhydrous-N-Acetylmuramate | cytosol | - | ampD | -
Anhydrous-N-Acetylmuramyl-tetrapeptide L,D-carboxypeptidase | 1,6-anhydrous-N-Acetylmuramyl-tetrapeptide + H2O + 0.058276 prot_P76008 → D-Alanine + 1,6-anhydrous-N-Acetylmuramyl-tripeptide | cytosol | - | ldcA | -
GlcNAc-anhMurNAc transport in via proton symport (periplasm) | N-Acetyl-D-glucosamine(anhydrous)N-Acetylmuramic acid [periplasm] + H+ [periplasm] + 0.568857 prot_P0AE16 [cytosol] → N-Acetyl-D-glucosamine(anhydrous)N-Acetylmuramic acid [cytosol] + H+ [cytosol] | several | - | ampG | -
D-alanine-D-alanine dipeptidase | D-Alanyl-D-alanine + H2O + 0.00747779 prot_P77790 → 2 D-Alanine | cytosol | 3.4.13.22 | ddpX | -
Murein L,D-endopeptidase (murein3px3p) (periplasm) | H2O [periplasm] + Two disacharide linked murein units, tripeptide crosslinked tripeptide (A2pm->A2pm) (middle of chain) [periplasm] + 0.0899026 prot_P0C0T5 [cytosol] → Two linked disacharide tripeptide murein units (uncrosslinked, middle of chain) [periplasm] | several | - | mepA | -
Murein L,D-endopeptidase (murein5px3p) (periplasm) | H2O [periplasm] + Two disacharide linked murein units, pentapeptide corsslinked tripeptide (A2pm->A2pm) (middle of chain) [periplasm] + 0.0935228 prot_P0C0T5 [cytosol] → Two linked disacharide pentapeptide and tripeptide murein units (uncrosslinked, middle of chain) [periplasm] | several | - | mepA | -

Genes: ldcA, mepS, nagK, ampD, nagZ, ampG, ddpX, ycjG, anmK, mpaA, pepD, mepA, mpl